glycerophosphodiester degradation in an organism or community that the file does not name
Subsystem of VYCS01-draft (chinnyy/Gapseq_sponge_MAGs), a genome-scale metabolic model of an organism or community that the file does not name. It holds 5 reactions and 1 gene.

1. sn-Glycero-3-phosphocholine glycerophosphohydrolase (rxn00758_c0), EC 3.1.4.46
   H2O + Glycerophosphocholine => H+ + Glycerol-3-phosphate + Choline  (cytosol)
   Genes: contig_1_855273_855911
   KEGG R01030; MetaNetX MNXR100410

2. 1-(sn-glycero-3-phospho)-1D-myo-inositol glycerophosphohydrolase (rxn00889_c0), EC 3.1.4.46
   H2O + sn-glycero-3-Phospho-1-inositol => H+ + Glycerol-3-phosphate + L-Inositol  (cytosol)
   Genes: contig_1_855273_855911
   KEGG R01193; MetaNetX MNXR100414

3. sn-Glycero-3-phosphoethanolamine glycerophosphohydrolase (rxn01073_c0), EC 3.1.4.46
   H2O + Glycerophosphoethanolamine => H+ + Glycerol-3-phosphate + Aminoethanol  (cytosol)
   Genes: contig_1_855273_855911
   KEGG R01470; MetaNetX MNXR100411

4. Glycerophosphodiester phosphodiesterase (Glycerophosphoserine) (rxn08668_c0), EC 3.1.4.46
   H2O + Glycerophosphoserine => H+ + L-Serine + Glycerol-3-phosphate  (cytosol)
   Genes: contig_1_855273_855911
   MetaNetX MNXR100412

5. Glycerophosphodiester phosphodiesterase (Glycerophosphoglycerol) (rxn08669_c0), EC 3.1.4.46
   H2O + Glycerophosphoglycerol => H+ + Glycerol-3-phosphate + Glycerol  (cytosol)
   Genes: contig_1_855273_855911
   MetaNetX MNXR100413